Path2Models BMID000000140499: Reactions with no subsystem (part 66 of 76)
Organism: Bacillus cereus (strain AH820)
771 reactions and 20000 genes.

reaction | equation | compartment | EC | gene rule | PMID
(continued) or MetaCyc_GHSL_1385_MONOMER_2471 or MetaCyc_GHSL_1385_MONOMER_2472 or MetaCyc_GHSL_1385_MONOMER_2473 or MetaCyc_GHSL_1385_MONOMER_2474 or MetaCyc_GHSL_1385_MONOMER_2475 or MetaCyc_GHSL_1385_MONOMER_2476 or MetaCyc_GHSL_1385_MONOMER_2477 or MetaCyc_GHSL_1385_MONOMER_2478 or MetaCyc_GHSL_1385_MONOMER_2479 or MetaCyc_GHSL_1385_MONOMER_2480 or MetaCyc_GHSL_1385_MONOMER_2481 or MetaCyc_GHSL_1385_MONOMER_2482 or MetaCyc_GHSL_1385_MONOMER_2483 or MetaCyc_GHSL_1385_MONOMER_2484 or MetaCyc_GHSL_1385_MONOMER_2485 or MetaCyc_GHSL_1385_MONOMER_2486 or MetaCyc_GHSL_1385_MONOMER_2487 or MetaCyc_GHSL_1385_MONOMER_2488 or MetaCyc_GHSL_1385_MONOMER_2489 or MetaCyc_GHSL_1385_MONOMER_2490 or MetaCyc_GHSL_1385_MONOMER_2491 or MetaCyc_GHSL_1385_MONOMER_2492 or MetaCyc_GHSL_1385_MONOMER_2493 or MetaCyc_GHSL_1385_MONOMER_2494 or MetaCyc_GHSL_1385_MONOMER_2495 or MetaCyc_GHSL_1385_MONOMER_2496 or MetaCyc_GHSL_1385_MONOMER_2497 or MetaCyc_GHSL_1385_MONOMER_2498 or MetaCyc_GHSL_1385_MONOMER_2499 or MetaCyc_GHSL_1385_MONOMER_2500 or MetaCyc_GHSL_1385_MONOMER_2501 or MetaCyc_GHSL_1385_MONOMER_2502 or MetaCyc_GHSL_1385_MONOMER_2503 or MetaCyc_GHSL_1385_MONOMER_2504 or MetaCyc_GHSL_1385_MONOMER_2505 or MetaCyc_GHSL_1385_MONOMER_2506 or MetaCyc_GHSL_1385_MONOMER_2507 or MetaCyc_GHSL_1385_MONOMER_2508 or MetaCyc_GHSL_1385_MONOMER_2509 or MetaCyc_GHSL_1385_MONOMER_2510 or MetaCyc_GHSL_1385_MONOMER_2511 or MetaCyc_GHSL_1385_MONOMER_2512 or MetaCyc_GHSL_1385_MONOMER_2513 or MetaCyc_GHSL_1385_MONOMER_2514 or MetaCyc_GHSL_1385_MONOMER_2515 or MetaCyc_GHSL_1385_MONOMER_2516 or MetaCyc_GHSL_1385_MONOMER_2517 or MetaCyc_GHSL_1385_MONOMER_2518 or MetaCyc_GHSL_1385_MONOMER_2519 or MetaCyc_GHSL_1385_MONOMER_2520 or MetaCyc_GHSL_1385_MONOMER_2521 or MetaCyc_GHSL_1385_MONOMER_2522 or MetaCyc_GHSL_1385_MONOMER_2523 or MetaCyc_GHSL_1385_MONOMER_2524 or MetaCyc_GHSL_1385_MONOMER_2525 or MetaCyc_GHSL_1385_MONOMER_2526 or MetaCyc_GHSL_1385_MONOMER_2527 or MetaCyc_GHSL_1385_MONOMER_2528 or MetaCyc_GHSL_1385_MONOMER_2529 or MetaCyc_GHSL_1385_MONOMER_2530 or MetaCyc_GHSL_1385_MONOMER_2531 or MetaCyc_GHSL_1385_MONOMER_2532 or MetaCyc_GHSL_1385_MONOMER_2533 or MetaCyc_GHSL_1385_MONOMER_2534 or MetaCyc_GHSL_1385_MONOMER_2535 or MetaCyc_GHSL_1385_MONOMER_2536 or MetaCyc_GHSL_1385_MONOMER_2537 or MetaCyc_GHSL_1385_MONOMER_2538 or MetaCyc_GHSL_1385_MONOMER_2539 or MetaCyc_GHSL_1385_MONOMER_2540 or MetaCyc_GHSL_1385_MONOMER_2541 or MetaCyc_GHSL_1385_MONOMER_2542 or MetaCyc_GHSL_1385_MONOMER_2543 or MetaCyc_GHSL_1385_MONOMER_2544 or MetaCyc_GHSL_1385_MONOMER_2545 or MetaCyc_GHSL_1385_MONOMER_2546 or MetaCyc_GHSL_1385_MONOMER_2547 or MetaCyc_GHSL_1385_MONOMER_2548 or MetaCyc_GHSL_1385_MONOMER_2549 or MetaCyc_GHSL_1385_MONOMER_2550 or MetaCyc_GHSL_1385_MONOMER_2551 or MetaCyc_GHSL_1385_MONOMER_2552 or MetaCyc_GHSL_1385_MONOMER_2553 or MetaCyc_GHSL_1385_MONOMER_2554 or MetaCyc_GHSL_1385_MONOMER_2555 or MetaCyc_GHSL_1385_MONOMER_2556 or MetaCyc_GHSL_1385_MONOMER_2557 or MetaCyc_GHSL_1385_MONOMER_2558 or MetaCyc_GHSL_1385_MONOMER_2559 or MetaCyc_GHSL_1385_MONOMER_2560 or MetaCyc_GHSL_1385_MONOMER_2561 or MetaCyc_GHSL_1385_MONOMER_2562 or MetaCyc_GHSL_1385_MONOMER_2563 or MetaCyc_GHSL_1385_MONOMER_2564 or MetaCyc_GHSL_1385_MONOMER_2565 or MetaCyc_GHSL_1385_MONOMER_2566 or MetaCyc_GHSL_1385_MONOMER_2567 or MetaCyc_GHSL_1385_MONOMER_2568 or MetaCyc_GHSL_1385_MONOMER_2569 or MetaCyc_GHSL_1385_MONOMER_2570 or MetaCyc_GHSL_1385_MONOMER_2571 or MetaCyc_GHSL_1385_MONOMER_2572 or MetaCyc_GHSL_1385_MONOMER_2573 or MetaCyc_GHSL_1385_MONOMER_2574 or MetaCyc_GHSL_1385_MONOMER_2575 or MetaCyc_GHSL_1385_MONOMER_2576 or MetaCyc_GHSL_1385_MONOMER_2577 or MetaCyc_GHSL_1385_MONOMER_2578 or MetaCyc_GHSL_1385_MONOMER_2579 or MetaCyc_GHSL_1385_MONOMER_2580 or MetaCyc_GHSL_1385_MONOMER_2581 or MetaCyc_GHSL_1385_MONOMER_2582 or MetaCyc_GHSL_1385_MONOMER_2583 or MetaCyc_GHSL_1385_MONOMER_2584 or MetaCyc_GHSL_1385_MONOMER_2585 or MetaCyc_GHSL_1385_MONOMER_2586 or MetaCyc_GHSL_1385_MONOMER_2587 or MetaCyc_GHSL_1385_MONOMER_2588 or MetaCyc_GHSL_1385_MONOMER_2589 or MetaCyc_GHSL_1385_MONOMER_2590 or MetaCyc_GHSL_1385_MONOMER_2591 or MetaCyc_GHSL_1385_MONOMER_2592 or MetaCyc_GHSL_1385_MONOMER_2593 or MetaCyc_GHSL_1385_MONOMER_2594 or MetaCyc_GHSL_1385_MONOMER_2595 or MetaCyc_GHSL_1385_MONOMER_2596 or MetaCyc_GHSL_1385_MONOMER_2597 or MetaCyc_GHSL_1385_MONOMER_2598 or MetaCyc_GHSL_1385_MONOMER_2599 or MetaCyc_GHSL_1385_MONOMER_2600 or MetaCyc_GHSL_1385_MONOMER_2601 or MetaCyc_GHSL_1385_MONOMER_2602 or MetaCyc_GHSL_1385_MONOMER_2603 or MetaCyc_GHSL_1385_MONOMER_2604 or MetaCyc_GHSL_1385_MONOMER_2605 or MetaCyc_GHSL_1385_MONOMER_2606 or MetaCyc_GHSL_1385_MONOMER_2607 or MetaCyc_GHSL_1385_MONOMER_2608 or MetaCyc_GHSL_1385_MONOMER_2609 or MetaCyc_GHSL_1385_MONOMER_2610 or MetaCyc_GHSL_1385_MONOMER_2611 or MetaCyc_GHSL_1385_MONOMER_2612 or MetaCyc_GHSL_1385_MONOMER_2613 or MetaCyc_GHSL_1385_MONOMER_2614 or MetaCyc_GHSL_1385_MONOMER_2615 or MetaCyc_GHSL_1385_MONOMER_2616 or MetaCyc_GHSL_1385_MONOMER_2617 or MetaCyc_GHSL_1385_MONOMER_2618 or MetaCyc_GHSL_1385_MONOMER_2619 or MetaCyc_GHSL_1385_MONOMER_2620 or MetaCyc_GHSL_1385_MONOMER_2621 or MetaCyc_GHSL_1385_MONOMER_2622 or MetaCyc_GHSL_1385_MONOMER_2623 or MetaCyc_GHSL_1385_MONOMER_2624 or MetaCyc_GHSL_1385_MONOMER_2625 or MetaCyc_GHSL_1385_MONOMER_2626 or MetaCyc_GHSL_1385_MONOMER_2627 or MetaCyc_GHSL_1385_MONOMER_2628 or MetaCyc_GHSL_1385_MONOMER_2629 or MetaCyc_GHSL_1385_MONOMER_2630 or MetaCyc_GHSL_1385_MONOMER_2631 or MetaCyc_GHSL_1385_MONOMER_2632 or MetaCyc_GHSL_1385_MONOMER_2633 or MetaCyc_GHSL_1385_MONOMER_2634 or MetaCyc_GHSL_1385_MONOMER_2635 or MetaCyc_GHSL_1385_MONOMER_2636 or MetaCyc_GHSL_1385_MONOMER_2637 or MetaCyc_GHSL_1385_MONOMER_2638 or MetaCyc_GHSL_1385_MONOMER_2639 or MetaCyc_GHSL_1385_MONOMER_2640 or MetaCyc_GHSL_1385_MONOMER_2641 or MetaCyc_GHSL_1385_MONOMER_2642 or MetaCyc_GHSL_1385_MONOMER_2643 or MetaCyc_GHSL_1385_MONOMER_2644 or MetaCyc_GHSL_1385_MONOMER_2645 or MetaCyc_GHSL_1385_MONOMER_2646 or MetaCyc_GHSL_1385_MONOMER_2647 or MetaCyc_GHSL_1385_MONOMER_2648 or MetaCyc_GHSL_1385_MONOMER_2649 or MetaCyc_GHSL_1385_MONOMER_2650 or MetaCyc_GHSL_1385_MONOMER_2651 or MetaCyc_GHSL_1385_MONOMER_2652 or MetaCyc_GHSL_1385_MONOMER_2653 or MetaCyc_GHSL_1385_MONOMER_2654 or MetaCyc_GHSL_1385_MONOMER_2655 or MetaCyc_GHSL_1385_MONOMER_2656 or MetaCyc_GHSL_1385_MONOMER_2657 or MetaCyc_GHSL_1385_MONOMER_2658 or MetaCyc_GHSL_1385_MONOMER_2659 or MetaCyc_GHSL_1385_MONOMER_2660 or MetaCyc_GHSL_1385_MONOMER_2661 or MetaCyc_GHSL_1385_MONOMER_2662 or MetaCyc_GHSL_1385_MONOMER_2663 or MetaCyc_GHSL_1385_MONOMER_2664 or MetaCyc_GHSL_1385_MONOMER_2665 or MetaCyc_GHSL_1385_MONOMER_2666 or MetaCyc_GHSL_1385_MONOMER_2667 or MetaCyc_GHSL_1385_MONOMER_2668 or MetaCyc_GHSL_1385_MONOMER_2669 or MetaCyc_GHSL_1385_MONOMER_2670 or MetaCyc_GHSL_1385_MONOMER_2671 or MetaCyc_GHSL_1385_MONOMER_2672 or MetaCyc_GHSL_1385_MONOMER_2673 or MetaCyc_GHSL_1385_MONOMER_2674 or MetaCyc_GHSL_1385_MONOMER_2675 or MetaCyc_GHSL_1385_MONOMER_2676 or MetaCyc_GHSL_1385_MONOMER_2677 or MetaCyc_GHSL_1385_MONOMER_2678 or MetaCyc_GHSL_1385_MONOMER_2679 or MetaCyc_GHSL_1385_MONOMER_2680 or MetaCyc_GHSL_1385_MONOMER_2681 or MetaCyc_GHSL_1385_MONOMER_2682 or MetaCyc_GHSL_1385_MONOMER_2683 or MetaCyc_GHSL_1385_MONOMER_2684 or MetaCyc_GHSL_1385_MONOMER_2685 or MetaCyc_GHSL_1385_MONOMER_2686 or MetaCyc_GHSL_1385_MONOMER_2687 or MetaCyc_GHSL_1385_MONOMER_2688 or MetaCyc_GHSL_1385_MONOMER_2689 or MetaCyc_GHSL_1385_MONOMER_2690 or MetaCyc_GHSL_1385_MONOMER_2691 or MetaCyc_GHSL_1385_MONOMER_2692 or MetaCyc_GHSL_1385_MONOMER_2693 or MetaCyc_GHSL_1385_MONOMER_2694 or MetaCyc_GHSL_1385_MONOMER_2695 or MetaCyc_GHSL_1385_MONOMER_2696 or MetaCyc_GHSL_1385_MONOMER_2697 or MetaCyc_GHSL_1385_MONOMER_2698 or MetaCyc_GHSL_1385_MONOMER_2699 or MetaCyc_GHSL_1385_MONOMER_2700 or MetaCyc_GHSL_1385_MONOMER_2701 or MetaCyc_GHSL_1385_MONOMER_2702 or MetaCyc_GHSL_1385_MONOMER_2703 or MetaCyc_GHSL_1385_MONOMER_2704 or MetaCyc_GHSL_1385_MONOMER_2705 or MetaCyc_GHSL_1385_MONOMER_2706 or MetaCyc_GHSL_1385_MONOMER_2707 or MetaCyc_GHSL_1385_MONOMER_2708 or MetaCyc_GHSL_1385_MONOMER_2709 or MetaCyc_GHSL_1385_MONOMER_2710 or MetaCyc_GHSL_1385_MONOMER_2711 or MetaCyc_GHSL_1385_MONOMER_2712 or MetaCyc_GHSL_1385_MONOMER_2713 or MetaCyc_GHSL_1385_MONOMER_2714 or MetaCyc_GHSL_1385_MONOMER_2715 or MetaCyc_GHSL_1385_MONOMER_2716 or MetaCyc_GHSL_1385_MONOMER_2717 or MetaCyc_GHSL_1385_MONOMER_2718 or MetaCyc_GHSL_1385_MONOMER_2719 or MetaCyc_GHSL_1385_MONOMER_2720 or MetaCyc_GHSL_1385_MONOMER_2721 or MetaCyc_GHSL_1385_MONOMER_2722 or MetaCyc_GHSL_1385_MONOMER_2723 or MetaCyc_GHSL_1385_MONOMER_2724 or MetaCyc_GHSL_1385_MONOMER_2725 or MetaCyc_GHSL_1385_MONOMER_2726 or MetaCyc_GHSL_1385_MONOMER_2727 or MetaCyc_GHSL_1385_MONOMER_2728 or MetaCyc_GHSL_1385_MONOMER_2729 or MetaCyc_GHSL_1385_MONOMER_2730 or MetaCyc_GHSL_1385_MONOMER_2731 or MetaCyc_GHSL_1385_MONOMER_2732 or MetaCyc_GHSL_1385_MONOMER_2733 or MetaCyc_GHSL_1385_MONOMER_2734 or MetaCyc_GHSL_1385_MONOMER_2735 or MetaCyc_GHSL_1385_MONOMER_2736 or MetaCyc_GHSL_1385_MONOMER_2737 or MetaCyc_GHSL_1385_MONOMER_2738 or MetaCyc_GHSL_1385_MONOMER_2739 or MetaCyc_GHSL_1385_MONOMER_2740 or MetaCyc_GHSL_1385_MONOMER_2741 or MetaCyc_GHSL_1385_MONOMER_2742 or MetaCyc_GHSL_1385_MONOMER_2743 or MetaCyc_GHSL_1385_MONOMER_2744 or MetaCyc_GHSL_1385_MONOMER_2745 or MetaCyc_GHSL_1385_MONOMER_2746 or MetaCyc_GHSL_1385_MONOMER_2747 or MetaCyc_GHSL_1385_MONOMER_2748 or MetaCyc_GHSL_1385_MONOMER_2749 or MetaCyc_GHSL_1385_MONOMER_2750 or MetaCyc_GHSL_1385_MONOMER_2751 or MetaCyc_GHSL_1385_MONOMER_2752 or MetaCyc_GHSL_1385_MONOMER_2753 or MetaCyc_GHSL_1385_MONOMER_2754 or MetaCyc_GHSL_1385_MONOMER_2755 or MetaCyc_GHSL_1385_MONOMER_2756 or MetaCyc_GHSL_1385_MONOMER_2757 or MetaCyc_GHSL_1385_MONOMER_2758 or MetaCyc_GHSL_1385_MONOMER_2759 or MetaCyc_GHSL_1385_MONOMER_2760 or MetaCyc_GHSL_1385_MONOMER_2761 or MetaCyc_GHSL_1385_MONOMER_2762 or MetaCyc_GHSL_1385_MONOMER_2763 or MetaCyc_GHSL_1385_MONOMER_2764 or MetaCyc_GHSL_1385_MONOMER_2765 or MetaCyc_GHSL_1385_MONOMER_2766 or MetaCyc_GHSL_1385_MONOMER_2767 or MetaCyc_GHSL_1385_MONOMER_2768 or MetaCyc_GHSL_1385_MONOMER_2769 or MetaCyc_GHSL_1385_MONOMER_2770 or MetaCyc_GHSL_1385_MONOMER_2771 or MetaCyc_GHSL_1385_MONOMER_2772 or MetaCyc_GHSL_1385_MONOMER_2773 or MetaCyc_GHSL_1385_MONOMER_2774 or MetaCyc_GHSL_1385_MONOMER_2775 or MetaCyc_GHSL_1385_MONOMER_2776 or MetaCyc_GHSL_1385_MONOMER_2777 or MetaCyc_GHSL_1385_MONOMER_2778 or MetaCyc_GHSL_1385_MONOMER_2779 or MetaCyc_GHSL_1385_MONOMER_2780 or MetaCyc_GHSL_1385_MONOMER_2781 or MetaCyc_GHSL_1385_MONOMER_2782 or MetaCyc_GHSL_1385_MONOMER_2783 or MetaCyc_GHSL_1385_MONOMER_2784 or MetaCyc_GHSL_1385_MONOMER_2785 or MetaCyc_GHSL_1385_MONOMER_2786 or MetaCyc_GHSL_1385_MONOMER_2787 or MetaCyc_GHSL_1385_MONOMER_2788 or MetaCyc_GHSL_1385_MONOMER_2789 or MetaCyc_GHSL_1385_MONOMER_2790 or MetaCyc_GHSL_1385_MONOMER_2791 or MetaCyc_GHSL_1385_MONOMER_2792 or MetaCyc_GHSL_1385_MONOMER_2793 or MetaCyc_GHSL_1385_MONOMER_2794 or MetaCyc_GHSL_1385_MONOMER_2795 or MetaCyc_GHSL_1385_MONOMER_2796 or MetaCyc_GHSL_1385_MONOMER_2797 or MetaCyc_GHSL_1385_MONOMER_2798 or MetaCyc_GHSL_1385_MONOMER_2799 or MetaCyc_GHSL_1385_MONOMER_2800 or MetaCyc_GHSL_1385_MONOMER_2801 or MetaCyc_GHSL_1385_MONOMER_2802 or MetaCyc_GHSL_1385_MONOMER_2803 or MetaCyc_GHSL_1385_MONOMER_2804 or MetaCyc_GHSL_1385_MONOMER_2805 or MetaCyc_GHSL_1385_MONOMER_2806 or MetaCyc_GHSL_1385_MONOMER_2807 or MetaCyc_GHSL_1385_MONOMER_2808 or MetaCyc_GHSL_1385_MONOMER_2809 or MetaCyc_GHSL_1385_MONOMER_2810 or MetaCyc_GHSL_1385_MONOMER_2811 or MetaCyc_GHSL_1385_MONOMER_2812 or MetaCyc_GHSL_1385_MONOMER_2813 or MetaCyc_GHSL_1385_MONOMER_2814 or MetaCyc_GHSL_1385_MONOMER_2815 or MetaCyc_GHSL_1385_MONOMER_2816 or MetaCyc_GHSL_1385_MONOMER_2817 or MetaCyc_GHSL_1385_MONOMER_2818 or MetaCyc_GHSL_1385_MONOMER_2819 or MetaCyc_GHSL_1385_MONOMER_2820 or MetaCyc_GHSL_1385_MONOMER_2821 or MetaCyc_GHSL_1385_MONOMER_2822 or MetaCyc_GHSL_1385_MONOMER_2823 or MetaCyc_GHSL_1385_MONOMER_2824 or MetaCyc_GHSL_1385_MONOMER_2825 or MetaCyc_GHSL_1385_MONOMER_2826 or MetaCyc_GHSL_1385_MONOMER_2827 or MetaCyc_GHSL_1385_MONOMER_2828 or MetaCyc_GHSL_1385_MONOMER_2829 or MetaCyc_GHSL_1385_MONOMER_2830 or MetaCyc_GHSL_1385_MONOMER_2831 or MetaCyc_GHSL_1385_MONOMER_2832 or MetaCyc_GHSL_1385_MONOMER_2833 or MetaCyc_GHSL_1385_MONOMER_2834 or MetaCyc_GHSL_1385_MONOMER_2835 or MetaCyc_GHSL_1385_MONOMER_2836 or MetaCyc_GHSL_1385_MONOMER_2837 or MetaCyc_GHSL_1385_MONOMER_2838 or MetaCyc_GHSL_1385_MONOMER_2839 or MetaCyc_GHSL_1385_MONOMER_2840 or MetaCyc_GHSL_1385_MONOMER_2841 or MetaCyc_GHSL_1385_MONOMER_2842 or MetaCyc_GHSL_1385_MONOMER_2843 or MetaCyc_GHSL_1385_MONOMER_2844 or MetaCyc_GHSL_1385_MONOMER_2845 or MetaCyc_GHSL_1385_MONOMER_2846 or MetaCyc_GHSL_1385_MONOMER_2847 or MetaCyc_GHSL_1385_MONOMER_2848 or MetaCyc_GHSL_1385_MONOMER_2849 or MetaCyc_GHSL_1385_MONOMER_2850 or MetaCyc_GHSL_1385_MONOMER_2851 or MetaCyc_GHSL_1385_MONOMER_2852 or MetaCyc_GHSL_1385_MONOMER_2853 or MetaCyc_GHSL_1385_MONOMER_2854 or MetaCyc_GHSL_1385_MONOMER_2855 or MetaCyc_GHSL_1385_MONOMER_2856 or MetaCyc_GHSL_1385_MONOMER_2857 or MetaCyc_GHSL_1385_MONOMER_2858 or MetaCyc_GHSL_1385_MONOMER_2859 or MetaCyc_GHSL_1385_MONOMER_2860 or MetaCyc_GHSL_1385_MONOMER_2861 or MetaCyc_GHSL_1385_MONOMER_2862 or MetaCyc_GHSL_1385_MONOMER_2863 or MetaCyc_GHSL_1385_MONOMER_2864 or MetaCyc_GHSL_1385_MONOMER_2865 or MetaCyc_GHSL_1385_MONOMER_2866 or MetaCyc_GHSL_1385_MONOMER_2867 or MetaCyc_GHSL_1385_MONOMER_2868 or MetaCyc_GHSL_1385_MONOMER_2869 or MetaCyc_GHSL_1385_MONOMER_2870 or MetaCyc_GHSL_1385_MONOMER_2871 or MetaCyc_GHSL_1385_MONOMER_2872 or MetaCyc_GHSL_1385_MONOMER_2873 or MetaCyc_GHSL_1385_MONOMER_2874 or MetaCyc_GHSL_1385_MONOMER_2875 or MetaCyc_GHSL_1385_MONOMER_2876 or MetaCyc_GHSL_1385_MONOMER_2877 or MetaCyc_GHSL_1385_MONOMER_2878 or MetaCyc_GHSL_1385_MONOMER_2879 or MetaCyc_GHSL_1385_MONOMER_2880 or MetaCyc_GHSL_1385_MONOMER_2881 or MetaCyc_GHSL_1385_MONOMER_2882 or MetaCyc_GHSL_1385_MONOMER_2883 or MetaCyc_GHSL_1385_MONOMER_2884 or MetaCyc_GHSL_1385_MONOMER_2885 or MetaCyc_GHSL_1385_MONOMER_2886 or MetaCyc_GHSL_1385_MONOMER_2887 or MetaCyc_GHSL_1385_MONOMER_2888 or MetaCyc_GHSL_1385_MONOMER_2889 or MetaCyc_GHSL_1385_MONOMER_2890 or MetaCyc_GHSL_1385_MONOMER_2891 or MetaCyc_GHSL_1385_MONOMER_2892 or MetaCyc_GHSL_1385_MONOMER_2893 or MetaCyc_GHSL_1385_MONOMER_2894 or MetaCyc_GHSL_1385_MONOMER_2895 or MetaCyc_GHSL_1385_MONOMER_2896 or MetaCyc_GHSL_1385_MONOMER_2897 or MetaCyc_GHSL_1385_MONOMER_2898 or MetaCyc_GHSL_1385_MONOMER_2899 or MetaCyc_GHSL_1385_MONOMER_2900 or MetaCyc_GHSL_1385_MONOMER_2901 or MetaCyc_GHSL_1385_MONOMER_2902 or MetaCyc_GHSL_1385_MONOMER_2903 or MetaCyc_GHSL_1385_MONOMER_2904 or MetaCyc_GHSL_1385_MONOMER_2905 or MetaCyc_GHSL_1385_MONOMER_2906 or MetaCyc_GHSL_1385_MONOMER_2907 or MetaCyc_GHSL_1385_MONOMER_2908 or MetaCyc_GHSL_1385_MONOMER_2909 or MetaCyc_GHSL_1385_MONOMER_2910 or MetaCyc_GHSL_1385_MONOMER_2911 or MetaCyc_GHSL_1385_MONOMER_2912 or MetaCyc_GHSL_1385_MONOMER_2913 or MetaCyc_GHSL_1385_MONOMER_2914 or MetaCyc_GHSL_1385_MONOMER_2915 or MetaCyc_GHSL_1385_MONOMER_2916 or MetaCyc_GHSL_1385_MONOMER_2917 or MetaCyc_GHSL_1385_MONOMER_2918 or MetaCyc_GHSL_1385_MONOMER_2919 or MetaCyc_GHSL_1385_MONOMER_2920 or MetaCyc_GHSL_1385_MONOMER_2921 or MetaCyc_GHSL_1385_MONOMER_2922 or MetaCyc_GHSL_1385_MONOMER_2923 or MetaCyc_GHSL_1385_MONOMER_2924 or MetaCyc_GHSL_1385_MONOMER_2925 or MetaCyc_GHSL_1385_MONOMER_2926 or MetaCyc_GHSL_1385_MONOMER_2927 or MetaCyc_GHSL_1385_MONOMER_2928 or MetaCyc_GHSL_1385_MONOMER_2929 or MetaCyc_GHSL_1385_MONOMER_2930 or MetaCyc_GHSL_1385_MONOMER_2931 or MetaCyc_GHSL_1385_MONOMER_2932 or MetaCyc_GHSL_1385_MONOMER_2933 or MetaCyc_GHSL_1385_MONOMER_2934 or MetaCyc_GHSL_1385_MONOMER_2935 or MetaCyc_GHSL_1385_MONOMER_2936 or MetaCyc_GHSL_1385_MONOMER_2937 or MetaCyc_GHSL_1385_MONOMER_2938 or MetaCyc_GHSL_1385_MONOMER_2939 or MetaCyc_GHSL_1385_MONOMER_2940 or MetaCyc_GHSL_1385_MONOMER_2941 or MetaCyc_GHSL_1385_MONOMER_2942 or MetaCyc_GHSL_1385_MONOMER_2943 or MetaCyc_GHSL_1385_MONOMER_2944 or MetaCyc_GHSL_1385_MONOMER_2945 or MetaCyc_GHSL_1385_MONOMER_2946 or MetaCyc_GHSL_1385_MONOMER_2947 or MetaCyc_GHSL_1385_MONOMER_2948 or MetaCyc_GHSL_1385_MONOMER_2949 or MetaCyc_GHSL_1385_MONOMER_2950 or MetaCyc_GHSL_1385_MONOMER_2951 or MetaCyc_GHSL_1385_MONOMER_2952 or MetaCyc_GHSL_1385_MONOMER_2953 or MetaCyc_GHSL_1385_MONOMER_2954 or MetaCyc_GHSL_1385_MONOMER_2955 or MetaCyc_GHSL_1385_MONOMER_2956 or MetaCyc_GHSL_1385_MONOMER_2957 or MetaCyc_GHSL_1385_MONOMER_2958 or MetaCyc_GHSL_1385_MONOMER_2959 or MetaCyc_GHSL_1385_MONOMER_2960 or MetaCyc_GHSL_1385_MONOMER_2961 or MetaCyc_GHSL_1385_MONOMER_2962 or MetaCyc_GHSL_1385_MONOMER_2963 or MetaCyc_GHSL_1385_MONOMER_2964 or MetaCyc_GHSL_1385_MONOMER_2965 or MetaCyc_GHSL_1385_MONOMER_2966 or MetaCyc_GHSL_1385_MONOMER_2967 or MetaCyc_GHSL_1385_MONOMER_2968 or MetaCyc_GHSL_1385_MONOMER_2969 or MetaCyc_GHSL_1385_MONOMER_2970 or MetaCyc_GHSL_1385_MONOMER_2971 or MetaCyc_GHSL_1385_MONOMER_2972 or MetaCyc_GHSL_1385_MONOMER_2973 or MetaCyc_GHSL_1385_MONOMER_2974 or MetaCyc_GHSL_1385_MONOMER_2975 or MetaCyc_GHSL_1385_MONOMER_2976 or MetaCyc_GHSL_1385_MONOMER_2977 or MetaCyc_GHSL_1385_MONOMER_2978 or MetaCyc_GHSL_1385_MONOMER_2979 or MetaCyc_GHSL_1385_MONOMER_2980 or MetaCyc_GHSL_1385_MONOMER_2981 or MetaCyc_GHSL_1385_MONOMER_2982 or MetaCyc_GHSL_1385_MONOMER_2983 or MetaCyc_GHSL_1385_MONOMER_2984 or MetaCyc_GHSL_1385_MONOMER_2985 or MetaCyc_GHSL_1385_MONOMER_2986 or MetaCyc_GHSL_1385_MONOMER_2987 or MetaCyc_GHSL_1385_MONOMER_2988 or MetaCyc_GHSL_1385_MONOMER_2989 or MetaCyc_GHSL_1385_MONOMER_2990 or MetaCyc_GHSL_1385_MONOMER_2991 or MetaCyc_GHSL_1385_MONOMER_2992 or MetaCyc_GHSL_1385_MONOMER_2993 or MetaCyc_GHSL_1385_MONOMER_2994 or MetaCyc_GHSL_1385_MONOMER_2995 or MetaCyc_GHSL_1385_MONOMER_2996 or MetaCyc_GHSL_1385_MONOMER_2997 or MetaCyc_GHSL_1385_MONOMER_2998 or MetaCyc_GHSL_1385_MONOMER_2999 or MetaCyc_GHSL_1385_MONOMER_3000 or MetaCyc_GHSL_1385_MONOMER_3001 or MetaCyc_GHSL_1385_MONOMER_3002 or MetaCyc_GHSL_1385_MONOMER_3003 or MetaCyc_GHSL_1385_MONOMER_3004 or MetaCyc_GHSL_1385_MONOMER_3005 or MetaCyc_GHSL_1385_MONOMER_3006 or MetaCyc_GHSL_1385_MONOMER_3007 or MetaCyc_GHSL_1385_MONOMER_3008 or MetaCyc_GHSL_1385_MONOMER_3009 or MetaCyc_GHSL_1385_MONOMER_3010 or MetaCyc_GHSL_1385_MONOMER_3011 or MetaCyc_GHSL_1385_MONOMER_3012 or MetaCyc_GHSL_1385_MONOMER_3013 or MetaCyc_GHSL_1385_MONOMER_3014 or MetaCyc_GHSL_1385_MONOMER_3015 or MetaCyc_GHSL_1385_MONOMER_3016 or MetaCyc_GHSL_1385_MONOMER_3017 or MetaCyc_GHSL_1385_MONOMER_3018 or MetaCyc_GHSL_1385_MONOMER_3019 or MetaCyc_GHSL_1385_MONOMER_3020 or MetaCyc_GHSL_1385_MONOMER_3021 or MetaCyc_GHSL_1385_MONOMER_3022 or MetaCyc_GHSL_1385_MONOMER_3023 or MetaCyc_GHSL_1385_MONOMER_3024 or MetaCyc_GHSL_1385_MONOMER_3025 or MetaCyc_GHSL_1385_MONOMER_3026 or MetaCyc_GHSL_1385_MONOMER_3027 or MetaCyc_GHSL_1385_MONOMER_3028 or MetaCyc_GHSL_1385_MONOMER_3029 or MetaCyc_GHSL_1385_MONOMER_3030 or MetaCyc_GHSL_1385_MONOMER_3031 or MetaCyc_GHSL_1385_MONOMER_3032 or MetaCyc_GHSL_1385_MONOMER_3033 or MetaCyc_GHSL_1385_MONOMER_3034 or MetaCyc_GHSL_1385_MONOMER_3035 or MetaCyc_GHSL_1385_MONOMER_3036 or MetaCyc_GHSL_1385_MONOMER_3037 or MetaCyc_GHSL_1385_MONOMER_3038 or MetaCyc_GHSL_1385_MONOMER_3039 or MetaCyc_GHSL_1385_MONOMER_3040 or MetaCyc_GHSL_1385_MONOMER_3041 or MetaCyc_GHSL_1385_MONOMER_3042 or MetaCyc_GHSL_1385_MONOMER_3043 or MetaCyc_GHSL_1385_MONOMER_3044 or MetaCyc_GHSL_1385_MONOMER_3045 or MetaCyc_GHSL_1385_MONOMER_3046 or MetaCyc_GHSL_1385_MONOMER_3047 or MetaCyc_GHSL_1385_MONOMER_3048 or MetaCyc_GHSL_1385_MONOMER_3049 or MetaCyc_GHSL_1385_MONOMER_3050 or MetaCyc_GHSL_1385_MONOMER_3051 or MetaCyc_GHSL_1385_MONOMER_3052 or MetaCyc_GHSL_1385_MONOMER_3053 or MetaCyc_GHSL_1385_MONOMER_3054 or MetaCyc_GHSL_1385_MONOMER_3055 or MetaCyc_GHSL_1385_MONOMER_3056 or MetaCyc_GHSL_1385_MONOMER_3057